One subsystem of Model Exported from COBRA Toolbox (emilpaulitz/PCM), a genome-scale metabolic model of Arabidopsis thaliana: 4 reactions and 7 genes.

reaction | equation | compartment | EC | gene rule | PMID
S-methyl-5-thio-D-ribulose-1-phosphate hydro-lyase | S-Methyl-5-thio-D-ribulose 1-phosphate → H2O, water + 2,3-Diketo-5-methylthiopentyl-1-phosphate | chloroplast | 4.2.1.109 | KAF6260595.1 or KAF8058093.1 | -
2-oxoglutaramate amidohydrolase | H2O, water + 2-Oxoglutaramate → Ammonia + alpha-Ketoglutarate, 2-Oxoglutarate + H+, proton | chloroplast | 3.5.1.111, 3.5.1.3 | lcl_NC_003076.8_prot_NP_196765.2_2055 or lcl_NC_003076.8_prot_NP_974769.1_2056 | -
2-hydroxy-5-(methylthio)-3-oxopent-1-enyl phosphate phosphohydrolase | H2O, water + 2-Hydroxy-3-keto-5-methylthiopentenyl-1-phosphate → Orthophosphate + 2 H+, proton + 1,2-Dihydroxy-5-(methylthio)pent-1-en-3-one | chloroplast | 3.1.3.77, 3.1.3.87 | Potri.011G118132 or Potri.011G118066 or Potri.001G399000 | -
2,3-diketo-5-methylthiopentyl-1-phosphate keto---enol-isomerase | 2,3-Diketo-5-methylthiopentyl-1-phosphate → 2-Hydroxy-3-keto-5-methylthiopentenyl-1-phosphate | chloroplast | 3.1.3.77, 5.3.2.5 | Potri.011G118132 or Potri.011G118066 or Potri.001G399000 | -

Genes: lcl_NC_003076.8_prot_NP_196765.2_2055, lcl_NC_003076.8_prot_NP_974769.1_2056, KAF6260595.1, KAF8058093.1, Potri.011G118132, Potri.011G118066, Potri.001G399000

Subsystem: MetaCyc:S-methyl-5-thio-alpha-D-ribose 1-phosphate degradation I